Glycerophospholipid metabolism in Bacteroides sp. CAG:770
Subsystem of 1262751.0 (lanl/friendlyNets), a genome-scale metabolic model of Bacteroides sp. CAG:770. It holds 3 reactions and 5 genes.
The model file names no subsystems; reactions are grouped by the subsystem or pathway that their identifiers have in BiGG, VMH, KEGG or MetaCyc, so a group may be only a fragment of its pathway.

reaction | equation | compartment | EC | gene rule | PMID
sn-Glycero-3-phosphocholine glycerophosphohydrolase | Glycerophosphocholine + H2O => Choline + H+ + Glycerol-3-phosphate | cytosol | 3.1.4.2, 3.1.4.46 | CDC65034.1 or CDC64152.1 or CDC64659.1 | -
sn-Glycerol-3-phosphate:(acceptor) 2-oxidoreductase | FAD + H+ + Glycerol-3-phosphate <=> FADH2 + Glycerone-phosphate | cytosol | 1.1.5.3, 1.1.99.5 | CDC65490.1 or CDC65489.1 | -
sn-Glycero-3-phosphoethanolamine glycerophosphohydrolase | Glycerophosphoethanolamine + H2O => Aminoethanol + H+ + Glycerol-3-phosphate | cytosol | 3.1.4.2, 3.1.4.46 | CDC65034.1 or CDC64152.1 or CDC64659.1 | -